One subsystem of Path2Models BMID000000142714, a genome-scale metabolic model of Chlamydia trachomatis L1/440/LN: 1 reaction and 2 genes.
The model assigns no subsystems; reactions are grouped by the KEGG pathway of their KEGG reaction, so a group may be only a fragment of its pathway. Arrows are two-way because the pipeline did not curate directions.

- D-xylulose 5-phosphate(2-) ⇌ D-ribulose 5-phosphate(2-) in the intracellular. D-Ribulose-5-phosphate 3-epimerase (EC 5.1.3.1), encoded by L1440_00123 or MetaCyc_GJU4_125_MONOMER.

Genes: L1440_00123, MetaCyc_GJU4_125_MONOMER

Subsystem: Pentose and glucuronate interconversions